Pathway: Arginine biosynthesis - Mycolicibacterium smegmatis INHR2
KEGG pathway msh00220
Organism: Mycolicibacterium smegmatis INHR2 (Prokaryotes > Bacteria > Actinomycetota > Mycolicibacterium)
Genes are placed on KEGG's reference pathway by orthology. The organism may not use every step.
Class: Metabolism > Amino acid metabolism

## Ornithine biosynthesis, glutamate => ornithine (module M00028, complete in this genome)
1) L-Glutamate => N-Acetyl-L-glutamate. Acetyl-CoA + L-Glutamate <=> CoA + N-Acetyl-L-glutamate (R00259, EC 2.3.1.1). Catalysed by amino-acid N-acetyltransferase: LI98_13395; glutamate N-acetyltransferase / amino-acid N-acetyltransferase: LI98_18765; N-acetylglutamate synthase: LI98_04135.
2) N-Acetyl-L-glutamate => N-Acetyl-L-glutamate 5-phosphate. ATP + N-Acetyl-L-glutamate <=> ADP + N-Acetyl-L-glutamate 5-phosphate (R02649, EC 2.7.2.8). Catalysed by acetylglutamate kinase: LI98_18760.
3) N-Acetyl-L-glutamate 5-phosphate => N-Acetyl-L-glutamate 5-semialdehyde. N-Acetyl-L-glutamate 5-semialdehyde + Orthophosphate + NADP+ <=> N-Acetyl-L-glutamate 5-phosphate + NADPH + H+ (R03443, EC 1.2.1.38). Catalysed by N-acetyl-gamma-glutamyl-phosphate reductase: LI98_18770.
4) N-Acetyl-L-glutamate 5-semialdehyde => N-Acetylornithine. N-Acetylornithine + 2-Oxoglutarate <=> N-Acetyl-L-glutamate 5-semialdehyde + L-Glutamate (R02283, EC 2.6.1.11). Catalysed by acetylornithine/N-succinyldiaminopimelate aminotransferase: LI98_18755.
5) N-Acetylornithine => L-Ornithine. N-Acetylornithine + H2O <=> Acetate + L-Ornithine (R00669, EC 3.5.1.16). Catalysed by acetylornithine deacetylase: LI98_16915, LI98_12410. Alternatively: N-Acetylornithine + L-Glutamate <=> L-Ornithine + N-Acetyl-L-glutamate (R02282, EC 2.3.1.35). Catalysed by glutamate N-acetyltransferase / amino-acid N-acetyltransferase: LI98_18765.

## Ornithine-ammonia cycle (module M00978, complete in this genome)
1) Ammonia => L-Glutamine. ATP + L-Glutamate + Ammonia <=> ADP + Orthophosphate + L-Glutamine (R00253, EC 6.3.1.2). Catalysed by glutamine synthetase: LI98_19025, LI98_33090, LI98_05550, LI98_21275, LI98_21295, LI98_30965, LI98_26570, LI98_12920, LI98_17735.
2) L-Glutamine => Carbamoyl phosphate. 2 ATP + L-Glutamine + HCO3- + H2O <=> 2 ADP + Orthophosphate + L-Glutamate + Carbamoyl phosphate (R00575, EC 6.3.5.5). Catalysed by carbamoyl-phosphate synthase large subunit: carB (LI98_15175); carbamoyl-phosphate synthase small subunit: LI98_15170.
3) Carbamoyl phosphate => L-Citrulline. Carbamoyl phosphate + L-Ornithine <=> Orthophosphate + L-Citrulline (R01398, EC 2.1.3.3). Catalysed by ornithine carbamoyltransferase: LI98_18750.
4) L-Citrulline => N-(L-Arginino)succinate. ATP + L-Citrulline + L-Aspartate <=> AMP + Diphosphate + N-(L-Arginino)succinate (R01954, EC 6.3.4.5). Catalysed by argininosuccinate synthase: LI98_18740.
5) N-(L-Arginino)succinate => L-Arginine. N-(L-Arginino)succinate <=> Fumarate + L-Arginine (R01086, EC 4.3.2.1). Catalysed by argininosuccinate lyase: LI98_18735.
6) L-Arginine => CO2 + Ammonia. L-Arginine + 2 H2O <=> L-Ornithine + CO2 + 2 Ammonia (R13308, EC 3.5.3.27). Catalysed by arginine dihydrolase: LI98_07050.

## Further reactions
- N-Acetyl-L-citrulline => L-Citrulline. N-Acetyl-L-citrulline + H2O <=> Acetate + L-Citrulline (R09107, EC 3.5.1.16). Catalysed by acetylornithine deacetylase: LI98_16915, LI98_12410.
- L-Glutamate <=> Ammonia. L-Glutamate + NAD+ + H2O <=> 2-Oxoglutarate + Ammonia + NADH + H+ (R00243, EC 1.4.1.2). Catalysed by glutamate dehydrogenase: LI98_23245, LI98_31020.
- L-Glutamate <=> Ammonia. L-Glutamate + NADP+ + H2O <=> 2-Oxoglutarate + Ammonia + NADPH + H+ (R00248, EC 1.4.1.4). Catalysed by glutamate dehydrogenase (NADP+): LI98_26905.
- L-Arginine <=> L-Citrulline. L-Arginine + H2O <=> L-Citrulline + Ammonia (R00552, EC 3.5.3.6). Catalysed by arginine deiminase: LI98_26940, LI98_07025.
- L-Glutamine => Ammonia. L-Glutamine + H2O <=> L-Glutamate + Ammonia (R00256, EC 3.5.1.2, 6.3.5.5). Catalysed by glutaminase: LI98_18980; carbamoyl-phosphate synthase large subunit: carB; carbamoyl-phosphate synthase small subunit: LI98_15170; phosphoribosylformylglycinamidine synthase subunit PurQ / glutaminase: LI98_28845.
- Urea <=> Urea-1-carboxylate. ATP + Urea + HCO3- <=> ADP + Orthophosphate + Urea-1-carboxylate (R00774, EC 6.3.4.6). Catalysed by urea/guanidine carboxylase: LI98_10895.
- Urea-1-carboxylate => CO2. Urea-1-carboxylate + H2O <=> 2 CO2 + 2 Ammonia (R00005, EC 3.5.1.54). Catalysed by allophanate hydrolase: LI98_10900.
- Urea => Ammonia + HCO3-. Urea + 2 H2O <=> HCO3- + 2 Ammonia (R13420, EC 3.5.1.5). Catalysed by urease subunit alpha: ureC (LI98_18035), ureC (LI98_05440); urease subunit beta: ureB (LI98_18040); urease subunit gamma: LI98_18045; urease subunit gamma/beta: LI98_05435.
- 2-Oxoglutarate => L-Glutamate. L-Alanine + 2-Oxoglutarate <=> Pyruvate + L-Glutamate (R00258, EC 2.6.1.2). Catalysed by alanine-synthesizing transaminase: LI98_03415.

## Compounds on the reference map, across all species
CO2; Ammonia; L-Glutamate; 2-Oxoglutarate; L-Aspartate; L-Arginine; L-Glutamine; L-Ornithine; Urea; Fumarate; Carbamoyl phosphate; L-Citrulline; N-Acetylornithine; N-Acetyl-L-glutamate; Urea-1-carboxylate; N-Acetyl-L-glutamate 5-semialdehyde; N-(L-Arginino)succinate; N-Acetyl-L-glutamate 5-phosphate; N-Acetyl-L-citrulline; LysW-L-glutamate; LysW-L-glutamyl 5-phosphate; LysW-L-glutamate 5-semialdehyde; LysW-L-ornithine

## Modules complete in this genome
- Ornithine biosynthesis, glutamate => ornithine (M00028)
- Arginine biosynthesis, ornithine => arginine (M00844)
- Ornithine-ammonia cycle (M00978)

## Related pathways
- Citrate cycle (TCA cycle); Pyrimidine metabolism; Alanine, aspartate and glutamate metabolism; Arginine and proline metabolism; D-Amino acid metabolism; Nitrogen metabolism
